One subsystem of AGORA2 Streptococcus pneumoniae NP127, a genome-scale metabolic model of Streptococcus pneumoniae NP127, version 2.01: 6 reactions and 4 genes.

1. L-arabinitol:NADP oxidoreductase, EC 1.1.1.21
   L-arabinitol + NADP+ <=> L-arabinose + H+ + NADPH  (cytosol)
   Genes: SPAR145_RS10375

2. L-arabinose isomerase, EC 5.3.1.4
   L-arabinose <=> L-Ribulose  (cytosol)

3. 2-dehydro-3-deoxygluconokinase, EC 2.7.1.178, 2.7.1.45
   2-Dehydro-3-deoxy-D-gluconate + ATP => 2-Dehydro-3-deoxy-D-gluconate 6-phosphate + ADP + H+  (cytosol)
   Genes: SPAR145_RS05065

4. L-ribulose-5-phosphate 3-epimerase, EC 5.1.3.22, 5.-.-.-
   L-Ribulose 5-phosphate <=> L-Xylulose 5-phosphate  (cytosol)
   Genes: 760886.3.1982_38.peg

5. L-ribulose-phosphate 4-epimerase, EC 5.1.3.4
   L-Ribulose 5-phosphate <=> D-xylulose 5-phosphate(2-)  (cytosol)
   Genes: SPAR145_RS13225

6. xylose isomerase, EC 5.3.1.5
   aldehydo-D-xylose <=> D-xylulose  (cytosol)

Subsystem: Pentose and glucuronate interconversions